One subsystem of bsubtilis (hollowjellyfish0405/GEM-Analysis-gapseq-AlphaGEM-Zebrafish), a genome-scale metabolic model of an organism or community that the file does not name: 7 reactions and 4 genes.

- H2O + L-Cysteine => H+ + Pyruvate + NH3 + H2S in the cytosol. L-Cysteine hydrogen-sulfide-lyase (deaminating; pyruvate-forming) (EC 4.4.1.1, 4.2.1.15), encoded by sp_O05394_O05394 or sp_O31631_O31631 or sp_O31632_O31632 or sp_Q08432_Q08432.
- H2O + L-Cystine <=> Pyruvate + NH3 + Thiocysteine in the cytosol. L-Cystine L-Cysteine-lyase (deaminating) (EC 4.4.1.1, 4.2.1.15), encoded by sp_O05394_O05394 or sp_O31631_O31631 or sp_O31632_O31632 or sp_Q08432_Q08432.
- H2O + Cystathionine => Pyruvate + NH3 + Homocysteine in the cytosol. Cystathionine L-homocysteine-lyase (deaminating) (EC 4.4.1.13, 4.4.1.6, 4.4.1.8), encoded by sp_O05394_O05394 or sp_O31631_O31631 or sp_O31632_O31632 or sp_Q08432_Q08432.
- H2O + Selenocystathionine => Pyruvate + NH3 + Selenohomocysteine in the cytosol. Selenocystathionine L-homocysteine-lyase (deaminating) (EC 4.4.1.13, 4.4.1.6, 4.4.1.8), encoded by sp_O05394_O05394 or sp_O31631_O31631 or sp_O31632_O31632 or sp_Q08432_Q08432.
- H2O + H+ + S-Alkyl-L-cysteine => Pyruvate + NH3 + Alkyl thiol in the cytosol. S-Alkyl-L-cysteine alkylthiol-lyase (deaminating) (EC 4.4.1.13, 4.4.1.6, 4.4.1.8), encoded by sp_O05394_O05394 or sp_O31631_O31631 or sp_O31632_O31632 or sp_Q08432_Q08432.
- H2O + H+ + S-Aryl-L-cysteine => Pyruvate + NH3 + RSH in the cytosol. RS-CH2-CH(NH3+)COO- thiol-lyase (deaminating) (EC 4.4.1.13, 4.4.1.6, 4.4.1.8), encoded by sp_O05394_O05394 or sp_O31631_O31631 or sp_O31632_O31632 or sp_Q08432_Q08432.
- H2O + (2R)-2-azaniumyl-4-{[(2R)-2-azaniumyl-2-carboxylatoethyl]sulfanyl}butanoate => Pyruvate + NH3 + Homocysteine in the cytosol. L-cystathionine L-homocysteine-lyase (deaminating; pyruvate-forming) (EC 4.4.1.13, 4.4.1.6, 4.4.1.8), encoded by sp_O05394_O05394 or sp_O31631_O31631 or sp_O31632_O31632 or sp_Q08432_Q08432.

Genes: sp_O05394_O05394, sp_O31631_O31631, sp_O31632_O31632, sp_Q08432_Q08432

Subsystem: glucosinolate biosynthesis from pentahomomethionine